Energy Production and Conversion in an organism or community that the file does not name
Subsystem of SRR9222056.asm1 (Gibbons-Lab/2021_microbiome_course_data), a genome-scale metabolic model of an organism or community that the file does not name. It holds 3 reactions and 3 genes.
The model file names no subsystems; reactions are grouped by the subsystem or pathway that their identifiers have in BiGG, VMH, KEGG or MetaCyc, so a group may be only a fragment of its pathway.

1. Salicin 6-phosphate glucohydrolase
   H2O + Salicin 6-phosphate <-> 2-(Hydroxymethyl)phenol + Beta D glucose 6 phosphate  (cytosol)
   Genes: k79_103_105

2. Glyceraldehyde-3-phosphate dehydrogenase
   Glyceraldehyde 3-phosphate + NAD+ + Phosphate -> 3-Phospho-D-glyceroyl phosphate + NADH + H+  (cytosol)
   Genes: k79_125_85

3. Phosphofructokinase (s7p)
   ATP + Sedoheptulose 7-phosphate -> ADP + Sedoheptulose 1,7-bisphosphate + H+  (cytosol)
   Genes: k79_108_84